D-Glutamine and D-glutamate metabolism in [Eubacterium] sp. CAG:248 (metagenomic species pangenome msp_0161)
Subsystem of Gut microbiome atlas model msp_0161, a genome-scale metabolic model of [Eubacterium] sp. CAG:248 (metagenomic species pangenome msp_0161). It holds 3 reactions.
The model file names no subsystems; reactions are grouped by the subsystem or pathway that their identifiers have in BiGG, VMH, KEGG or MetaCyc, so a group may be only a fragment of its pathway.

reaction | equation | compartment | EC | gene rule | PMID
L-Glutamate racemase | L-Glutamate <-> D-Glutamate | cytosol | 5.1.1.3 | - | -
UDP-N-acetylmuramoyl-L-alanine:D-glutamate ligase(ADP-forming) | ATP + D-Glutamate + UDP-N-acetylmuramoyl-L-alanine -> ADP + Phosphate + H+ + UDP-N-acetylmuramoyl-L-alanyl-D-glutamate | cytosol | 6.3.2.9 | - | -
UDP-N-acetylmuramate:L-alanine ligase (ADP-forming) | ATP + L-Alanine + UDP-MurNAc -> ADP + Phosphate + H+ + UDP-N-acetylmuramoyl-L-alanine | cytosol | 6.3.2.8 | - | -